One subsystem of Path2Models BMID000000141680, a genome-scale metabolic model of Magnetospirillum magneticum (strain AMB-1 / ATCC 700264): 15 reactions and 31 genes.
The model assigns no subsystems; reactions are grouped by the KEGG pathway of their KEGG reaction, so a group may be only a fragment of its pathway. Arrows are two-way because the pipeline did not curate directions.

- H2O + crotonoyl-CoA(4-) <=> (S)-3-hydroxybutanoyl-CoA(4-) in the intracellular. (S)-3-Hydroxybutanoyl-CoA hydro-lyase (EC 4.2.1.-, 4.2.1.116, 4.2.1.17, 4.2.1.55), encoded by amb0634 or amb2561 or amb3583 or MetaCyc_GJNU_639_MONOMER or MetaCyc_GJNU_680_MONOMER or MetaCyc_GJNU_717_MONOMER or MetaCyc_GJNU_860_MONOMER or MetaCyc_GJNU_1331_MONOMER or MetaCyc_GJNU_2586_MONOMER or MetaCyc_GJNU_2591_MONOMER or MetaCyc_GJNU_2621_MONOMER or MetaCyc_GJNU_3626_MONOMER or MetaCyc_GJNU_4182_MONOMER.
- H(+) + (1E)-4-oxobut-1-ene-1,2,4-tricarboxylate <=> 2-oxo-2H-pyran-4,6-dicarboxylate + H2O in the intracellular. 2-pyrone-4,6-dicarboxylate lactonohydrolase (EC 3.1.1.57), encoded by amb0254 or MetaCyc_GJNU_255_MONOMER.
- H(+) + NADH(2-) + 2-oxo-2H-pyran-4,6-dicarboxylate <=> 4-carboxy-2-hydroxymuconate semialdehyde hemiacetal + NAD(+) in the intracellular. 2-hydroxy-2-hydropyrone-4,6-dicarboxylate:NAD+ 6-oxidoreductase (EC 1.1.1.312, 1.2.1.45), encoded by amb0255.
- H(+) + 2-oxo-2H-pyran-4,6-dicarboxylate + NADPH <=> 4-carboxy-2-hydroxymuconate semialdehyde hemiacetal + NADP(+) in the intracellular. 4-carboxy-2-hydroxymuconate semialdehyde hemiacetal:NADP+ 2-oxidoreductase (EC 1.1.1.312, 1.2.1.45), encoded by amb0255 or MetaCyc_GJNU_256_MONOMER.
- 4-carboxy-2-hydroxymuconate semialdehyde hemiacetal <=> 4-Carboxy-2-hydroxymuconate semialdehyde in the intracellular. 2-Hydroxy-2-hydropyrone-4,6-dicarboxylate lyase (decyclizing) (EC 5.5.1.1), encoded by amb0255.
- H(+) + 4-Carboxy-2-hydroxymuconate semialdehyde <=> 3,4-dihydroxybenzoate + dioxygen in the intracellular. Protocatechuate:oxygen 4,5-oxidoreductase (decyclizing) (EC 1.13.11.8), encoded by amb0257 or amb0258 or MetaCyc_GJNU_258_MONOMER or MetaCyc_GJNU_259_MONOMER.
- H(+) + 2-oxo-2H-pyran-4,6-dicarboxylate + methanol <=> 3-O-methylgallate + dioxygen in the intracellular. 3-O-Methylgallate:oxygen 4,5-oxidoreductase (decyclizing) (EC 1.13.11.-, 1.13.11.8), encoded by amb0257 or amb0258.
- H(+) + 4-carboxy-2-hydroxy-6-methoxy-6-oxohexa-2,4-dienoate <=> 3-O-methylgallate + dioxygen in the intracellular. 3-O-methylgallate:oxygen 3,4-oxidoreductase (decyclizing) (EC 1.13.11.-, 1.13.11.8), encoded by amb0257 or amb0258.
- 2 H(+) + (1E)-4-oxobut-1-ene-1,2,4-tricarboxylate <=> dioxygen + gallate in the intracellular. Gallate:oxygen 4,5-oxidoreductase (decyclizing) (EC 1.13.11.57, 1.13.11.8), encoded by amb0257 or amb0258.
- H2O + NADP(+) + 4-hydroxybenzaldehyde <=> 2 H(+) + 4-hydroxybenzoate + NADPH in the intracellular. 4-Hydroxybenzaldehyde:NADP+ oxidoreductase (EC 1.2.1.-, 1.2.1.64, 1.2.1.7), no gene assigned.
- diphosphate(3-) + AMP + 4-hydroxybenzoyl-CoA(4-) <=> CoA + 4-hydroxybenzoate + ATP in the intracellular. 4-Hydroxybenzoate:CoA ligase (AMP-forming) (EC 6.2.1.27), encoded by amb2869 or MetaCyc_GJNU_3627_MONOMER.
- 2 H(+) + reduced ferredoxin + 4-hydroxybenzoyl-CoA(4-) <=> oxidized ferredoxin + H2O + benzoyl-CoA in the intracellular. benzoyl-CoA:acceptor oxidoreductase (EC 1.3.7.9), encoded by amb2019 or amb2020 or amb2021 or MetaCyc_GJNU_2043_MONOMER or MetaCyc_GJNU_2044_MONOMER or MetaCyc_GJNU_2045_MONOMER.
- diphosphate(3-) + AMP + benzoyl-CoA <=> CoA + benzoate + ATP in the intracellular. benzoate:CoA ligase (AMP-forming) (EC 6.2.1.25), encoded by amb2869.
- H2O + benzamide <=> NH4(+) + benzoate in the intracellular. Acylamide aminohydrolase (EC 3.5.1.13, 3.5.1.4, 3.5.5.1), encoded by amb1668.
- diphosphate(3-) + anthraniloyl-CoA(4-) + AMP <=> CoA + anthranilate + ATP in the intracellular. Anthranilate:CoA ligase (AMP-forming) (EC 6.2.1.32), encoded by amb2262.

Subsystem: Aminobenzoate degradation